SRR22360830_bin.16 (ParkinsonLab/Chicken_microbiome): peptidoglycan recycling I
Organism: an organism or community that the file does not name
8 reactions and 5 genes.

- H2O + N-Acetyl-D-glucosamine 6-phosphate → D-Glucosamine phosphate + Acetate in the cytosol. N-Acetyl-D-glucosamine-6-phosphate amidohydrolase (EC 3.5.1.25, 3.5.1.80), encoded by k141_105727_4542_5669. KEGG R02059; MetaNetX MNXR95528.
- H2O + N-Acetyl-D-galactosamine 6-phosphate ⇌ Acetate + D-Galactosamine 6-phosphate in the cytosol. N-Acetyl-D-galactosamine 6-phosphate amidohydrolase (EC 3.5.1.25, 3.5.1.80), encoded by k141_105727_4542_5669. KEGG R05168; MetaNetX MNXR109369.
- D-Glucosamine1-phosphate ⇌ D-Glucosamine phosphate in the cytosol. D-Glucosamine 1-phosphate 1,6-phosphomutase (EC 5.4.2.10), encoded by k141_39672_2204_849. KEGG R02060; MetaNetX MNXR102526.
- Acetyl-CoA + D-Glucosamine1-phosphate → H+ + CoA + N-Acetyl-D-glucosamine1-phosphate in the cytosol. Acetyl-CoA:D-glucosamine-1-phosphate N-acetyltransferase (EC 2.3.1.157), encoded by k141_45990_1455_346.
- UTP + N-Acetyl-D-glucosamine1-phosphate ⇌ PPi + UDP-N-acetylglucosamine in the cytosol. UTP:N-acetyl-alpha-D-glucosamine-1-phosphate uridylyltransferase (EC 2.7.7.23), encoded by k141_45990_1455_346.
- UDP-N-acetylglucosamine + Phosphoenolpyruvate → Phosphate + UDP-N-acetylglucosamine enolpyruvate in the cytosol. Phosphoenolpyruvate:UDP-N-acetyl-D-glucosamine 1-carboxyvinyl-transferase (EC 2.5.1.7), encoded by k141_44392_851_1981. KEGG R00660; MetaNetX MNXR105032.
- H+ + NADH + UDP-N-acetylglucosamine enolpyruvate → NAD + UDP-MurNAc in the cytosol. UDP-N-acetylmuramate:NADP+ oxidoreductase (EC 1.3.1.98, 1.1.1.158), encoded by k141_71413_1826_2707. MetaNetX MNXR108012.
- H+ + UDP-N-acetylglucosamine enolpyruvate + NADPH → NADP + UDP-MurNAc in the cytosol. UDP-N-acetylmuramate:NADP+ oxidoreductase (EC 1.3.1.98, 1.1.1.158), encoded by k141_71413_1826_2707. MetaNetX MNXR105041.

Genes: k141_45990_1455_346, k141_44392_851_1981, k141_105727_4542_5669, k141_39672_2204_849, k141_71413_1826_2707